One subsystem of EMBL GEMs Agrobacterium rhizogenes OK036, a genome-scale metabolic model of Agrobacterium rhizogenes OK036: 24 reactions and 31 genes.
The model file names no subsystems; reactions are grouped by the subsystem or pathway that their identifiers have in BiGG, VMH, KEGG or MetaCyc, so a group may be only a fragment of its pathway.

1. Cytochrome oxidase bd (ubiquinol-8: 2 protons)
   2 H+ [cytosol] + 0.5 O2 [cytosol] + Ubiquinol-8 [cytosol] => H2O [cytosol] + Ubiquinone-8 [cytosol] + 2 H+ [extracellular space]
   Genes: WP_034483358.1 and WP_034486606.1

2. Cytochrome oxidase bd (ubiquinol-8: 2 protons) (periplasm)
   2 H+ [cytosol] + 0.5 O2 [cytosol] + Ubiquinol-8 [cytosol] => H2O [cytosol] + Ubiquinone-8 [cytosol] + 2 H+ [periplasm]
   Genes: (WP_034483358.1 and WP_034483360.1) or (WP_034483358.1 and WP_034486606.1)

3. Cytochrome oxidase bo3 (ubiquinol-8: 4 protons) (periplasm)
   4 H+ [cytosol] + 0.5 O2 [cytosol] + Ubiquinol-8 [cytosol] => H2O [cytosol] + Ubiquinone-8 [cytosol] + 4 H+ [periplasm]
   Genes: WP_034489538.1 and WP_034489539.1 and WP_034489542.1 and WP_051983371.1

4. Glycerol-3-phosphate dehydrogenase (ubiquinone-8)
   Glycerol 3-phosphate + Ubiquinone-8 => Dihydroxyacetone phosphate + Ubiquinol-8  (cytosol)
   Genes: WP_034484624.1

5. Glucose dehydrogenase (ubiquinone-8 as acceptor)
   Ubiquinone-8 [cytosol] + D-Glucose [extracellular space] + H2O [extracellular space] => Ubiquinol-8 [cytosol] + D-Gluconate [extracellular space] + H+ [extracellular space]
   Genes: WP_034483547.1

6. Glucose dehydrogenase (ubiquinone-8 as acceptor) (periplasm)
   Ubiquinone-8 [cytosol] + D-Glucose [periplasm] + H2O [periplasm] => Ubiquinol-8 [cytosol] + D-Gluconate [periplasm] + H+ [periplasm]
   Genes: WP_034483547.1 or WP_051982800.1

7. L-Lactate dehydrogenase (ubiquinone), EC 1.1.2.3
   L-Lactate + Ubiquinone-8 => Pyruvate + Ubiquinol-8  (cytosol)
   Genes: WP_034476569.1 or WP_034477701.1

8. Pyruvate oxidase
   H2O + Pyruvate + Ubiquinone-8 => Acetate + CO2 + Ubiquinol-8  (cytosol)
   Genes: WP_034477963.1

9. NADH dehydrogenase (ubiquinone-8 )
   H+ + NADH + Ubiquinone-8 => NAD+ + Ubiquinol-8  (cytosol)
   Genes: WP_034486967.1

10. NADPH Quinone Reductase (Ubiquinone-8)
   H+ + NADPH + Ubiquinone-8 => NADP+ + Ubiquinol-8  (cytosol)
   Genes: WP_034478391.1 or WP_034480669.1

11. NAD transhydrogenase, EC 1.6.1.3
   NAD+ + NADPH => NADH + NADP+  (cytosol)
   Genes: WP_034480546.1 or (WP_034483290.1 and WP_034483292.1)

12. Nitrite Reductase (NADH), EC 1.7.1.4
   5 H+ + 3 NADH + Nitrite => 2 H2O + 3 NAD+ + Ammonium  (cytosol)
   Genes: WP_034479558.1 and WP_034479711.1

13. QRr
   H+ + NADPH + Ubiquinone => NADP+ + Ubiquinol  (cytosol)
   Genes: WP_034487911.1

14. NAD(P) transhydrogenase, EC 1.6.1.1
   NADH [cytosol] + NADP+ [cytosol] + 2 H+ [extracellular space] => 2 H+ [cytosol] + NAD+ [cytosol] + NADPH [cytosol]
   Genes: WP_034483290.1 and WP_034483292.1

15. NAD(P) transhydrogenase (periplasm), EC 1.6.1.1
   NADH [cytosol] + NADP+ [cytosol] + 2 H+ [periplasm] => 2 H+ [cytosol] + NAD+ [cytosol] + NADPH [cytosol]
   Genes: WP_034483290.1 and WP_034483292.1

16. Thioredoxin reductase (NADPH), EC 1.8.1.9
   H+ + NADPH + Oxidized thioredoxin => NADP+ + Reduced thioredoxin  (cytosol)
   Genes: WP_034477612.1 or WP_034481863.1 or WP_034489401.1 or (WP_034477612.1 and WP_034481358.1)

17. CYO1a
   2 H+ [cytosol] + 2 Ferricytochrome c [cytosol] + Ubiquinol [cytosol] => 2 H+ [extracellular space] + 2 Ferrocytochrome c C42H53FeN8O6S2 [cytosol] + Ubiquinone [cytosol]

18. CYO1b
   0.5 O2 + 2 Ferrocytochrome c C42H53FeN8O6S2 => H2O + 2 Ferricytochrome c  (cytosol)
   Genes: WP_034488082.1 and WP_034488084.1 and WP_034488090.1 and WP_034488091.1

19. Cytochrome oxidase bd (menaquinol-8: 2 protons) (periplasm)
   2 H+ [cytosol] + Menaquinol 8 [cytosol] + 0.5 O2 [cytosol] => H2O [cytosol] + Menaquinone 8 [cytosol] + 2 H+ [periplasm]
   Genes: WP_034483358.1 and WP_034483360.1

20. L-Lactate dehydrogenase (menaquinone), EC 1.1.2.3
   L-Lactate + Menaquinone 8 => Menaquinol 8 + Pyruvate  (cytosol)
   Genes: WP_034476569.1 or WP_034477701.1

21. NADH dehydrogenase (menaquinone-8 & 0 protons)
   H+ + Menaquinone 8 + NADH => Menaquinol 8 + NAD+  (cytosol)
   Genes: WP_034480465.1

22. NADPH Quinone Reductase (Menaquinone-8)
   H+ + Menaquinone 8 + NADPH => Menaquinol 8 + NADP+  (cytosol)
   Genes: WP_034480465.1

23. NADH dehydrogenase (demethylmenaquinone-8 & 2.8 protons), EC 1.6.5.3
   2-Demethylmenaquinone 8 [cytosol] + 3.8 H+ [cytosol] + NADH [cytosol] => 2-Demethylmenaquinol 8 [cytosol] + NAD+ [cytosol] + 2.8 H+ [extracellular space]

24. Tetrathionate Dehydrogenase Demethylmenaquinol 8 periplasm
   2-Demethylmenaquinol 8 [cytosol] + Tetrathionate [periplasm] => 2-Demethylmenaquinone 8 [cytosol] + 2 H+ [periplasm] + 2 Thiosulfate [periplasm]

Subsystem: Oxidative Phosphorylation